One subsystem of AGORA2 Streptococcus agalactiae CCUG 49086, a genome-scale metabolic model of Streptococcus agalactiae CCUG 49086, version 2.01: 4 reactions and 8 genes.

1. Adenine Phosphoribosyltransferase, EC 2.4.2.7, 2.4.2.8
   Adenine + 5-Phospho-alpha-D-ribose 1-diphosphate -> AMP + Diphosphate  (cytosol)
   Genes: SAG0078_RS119365 or QOR44_RS06015

2. Guanine Phosphoribosyltransferase, EC 2.4.2.22, 2.4.2.7, 2.4.2.8
   Guanine + 5-Phospho-alpha-D-ribose 1-diphosphate -> GMP + Diphosphate  (cytosol)
   Genes: hpt or SAG0078_RS111130

3. Hypoxanthine Phosphoribosyltransferase (Hypoxanthine), EC 2.4.2.8
   Hypoxanthine + 5-Phospho-alpha-D-ribose 1-diphosphate -> IMP + Diphosphate  (cytosol)
   Genes: hpt or SAG0078_RS111130

4. uracil phosphoribosyltransferase, EC 2.4.2.9
   5-Phospho-alpha-D-ribose 1-diphosphate + uracil -> Diphosphate + UMP  (cytosol)
   Genes: (SAG0078_RS114715 or WP_000155913.1 or upp or SAG0078_RS112180) and SAG0078_RS112180

Subsystem: Nucleotide salvage pathway